Fatty acid biosynthesis in Neisseria gonorrhoeae NG-k51.05
Subsystem of 1247414.3 (emmamglass/PATHGENN), a genome-scale metabolic model of Neisseria gonorrhoeae NG-k51.05. It holds 39 reactions and 16 genes.
The model file names no subsystems; reactions are grouped by the subsystem or pathway that their identifiers have in BiGG, VMH, KEGG or MetaCyc, so a group may be only a fragment of its pathway.
Identifiers like nme:NMB0336 are KEGG genes, often of other species, which seem to stand in for this genome's matching genes.

- Myristoyl-ACP + NAD <-> (2E)-Tetradecenoyl-[acp] + NADH + 2 H+ in the cytosol. C-acyltransferase(decarboxylating, oxoacyl- and enoyl-reducing) (EC 1.3.1.9, 2.3.1.86), encoded by nme:NMB0336.
- NADP + Myristoyl-ACP <-> NADPH + 2 H+ + (2E)-Tetradecenoyl-[acp] in the cytosol. C-acyltransferase(decarboxylating, oxoacyl- and enoyl-reducing and (EC 1.3.1.10, 2.3.1.85), encoded by nme:NMB0336.
- HMA <-> H2O + (2E)-Tetradecenoyl-[acp] in the cytosol. Fatty-Acid Synthase (EC 2.3.1.85, 2.3.1.86, 4.2.1.59), encoded by nmq:NMBM04240196_0186.
- ATP + Acetyl-CoA + H2CO3 -> Malonyl-CoA + ADP + Phosphate + H+ in the cytosol. ACCOACr (EC 6.4.1.2), encoded by ngk:NGK_0384 or ngk:NGK_0989 or ngk:NGK_0056 or ngo:NGO0045.
- H+ + Malonyl-CoA + ACP <-> CoA + Malonyl-acyl-carrierprotein- in the cytosol. FabD (EC 2.3.1.39, 2.3.1.85, 2.3.1.86), encoded by ngk:NGK_2645.
- Malonyl-acyl-carrierprotein- + Butyryl-ACP <-> CO2 + 3-Oxohexanoyl-[acp] + ACP in the cytosol. 3-oxo-hexanoyl-[acyl-carrier protein] synthase (EC 2.3.1.179, 2.3.1.180, 2.3.1.41), encoded by ngo:NGO1763 or ngk:NGK_1583 or dvn:HQ394_00695.
- D-3-Hydroxyhexanoyl-[acp] + NADP <-> 3-Oxohexanoyl-[acp] + NADPH in the cytosol. 3-Hydroxyhexanoyl-[Acyl-Carrier Protein] Reductase (EC 1.1.1.100, 2.3.1.85, 2.3.1.86), encoded by ngo:NGO2163 or ngk:NGK_1582 or pms:KNP414_06812.
- Myristoyl-ACP + Malonyl-acyl-carrierprotein- <-> CO2 + 3-oxohexadecanoyl-acp + ACP in the cytosol. 3-oxoacyl-[acyl-carrier-protein] synthase (EC 2.3.1.179, 2.3.1.180, 2.3.1.41), encoded by ngo:NGO1763 or ngk:NGK_1583 or dvn:HQ394_00695.
- R-3-hydroxypalmitoyl-acyl-carrierprotein- + NADP + 2 H+ <-> 3-oxohexadecanoyl-acp + NADPH in the cytosol. (3R)-3-Hydroxypalmitoyl-[acyl-carrier-protein]:NADP+ oxidoreductase (EC 1.1.1.100, 2.3.1.85, 2.3.1.86), encoded by ngo:NGO2163 or ngk:NGK_1582 or pms:KNP414_06812.
- Octanoyl-ACP + Malonyl-acyl-carrierprotein- <-> CO2 + 3-oxodecanoyl-acp + ACP in the cytosol. 3-oxo-decanoyl-[acyl-carrier protein] synthase (EC 2.3.1.179, 2.3.1.180, 2.3.1.41), encoded by ngo:NGO1763 or ngk:NGK_1583 or dvn:HQ394_00695.
- (R)-3-Hydroxydecanoyl-[acyl-carrier protein] + NADP <-> 3-oxodecanoyl-acp + NADPH + H+ in the cytosol. (3R)-3-Hydroxydecanoyl-[acyl-carrier-protein]:NADP+ oxidoreductase (EC 1.1.1.100, 2.3.1.85, 2.3.1.86), encoded by ngo:NGO2163 or ngk:NGK_1582 or pms:KNP414_06812.
- Dodecanoyl-ACP + Malonyl-acyl-carrierprotein- <-> CO2 + 3-oxotetradecanoyl-acp + ACP in the cytosol. Beta-Ketoacyl-Acp Synthetase (EC 2.3.1.179, 2.3.1.180, 2.3.1.41), encoded by ngo:NGO1763 or ngk:NGK_1583 or dvn:HQ394_00695.
- NADP + HMA <-> 3-oxotetradecanoyl-acp + NADPH in the cytosol. 3-Oxo-Meristoyl-[Acyl-Carrier Protein] Reductase (EC 1.1.1.100, 2.3.1.85, 2.3.1.86), encoded by ngo:NGO2163 or ngk:NGK_1582 or pms:KNP414_06812.
- H+ + Hexanoyl-ACP + Malonyl-acyl-carrierprotein- <-> CO2 + 3-oxooctanoyl-acp + ACP in the cytosol. 3-oxo-octanoyl-[acyl-carrier protein] synthase (EC 2.3.1.179, 2.3.1.180, 2.3.1.41), encoded by ngo:NGO1763 or ngk:NGK_1583 or dvn:HQ394_00695.
- (R)-3-Hydroxyoctanoyl-[acyl-carrier protein] + NADP <-> 3-oxooctanoyl-acp + NADPH + H+ in the cytosol. (3R)-3-Hydroxyoctanoyl-[acyl-carrier-protein]:NADP+ oxidoreductase (EC 1.1.1.100, 2.3.1.85, 2.3.1.86), encoded by ngo:NGO2163 or ngk:NGK_1582 or pms:KNP414_06812.
- Acetyl-ACP + Malonyl-acyl-carrierprotein- <-> CO2 + Acetoacetyl-ACP + ACP in the cytosol. Acetoacetyl-[Acyl-Carrier Protein] Synthase (EC 2.3.1.179, 2.3.1.180, 2.3.1.41), encoded by ngo:NGO1763 or ngk:NGK_1583 or dvn:HQ394_00695.
- (R)-3-Hydroxybutanoyl-[acyl-carrier protein] + NADP <-> Acetoacetyl-ACP + NADPH in the cytosol. (3R)-3-Hydroxybutanoyl-[acyl-carrier protein]:NADP+ oxidoreductase (EC 1.1.1.100, 2.3.1.85, 2.3.1.86), encoded by ngo:NGO2163 or ngk:NGK_1582 or pms:KNP414_06812.
- Decanoyl-ACP + Malonyl-acyl-carrierprotein- <-> CO2 + 3-oxododecanoyl-acp + ACP in the cytosol. 3-oxo-dodecanoyl-[acyl-carrier protein] synthase (EC 2.3.1.179, 2.3.1.180, 2.3.1.41), encoded by ngo:NGO1763 or ngk:NGK_1583 or dvn:HQ394_00695.
- D-3-Hydroxydodecanoyl-[acp] + NADP <-> 3-oxododecanoyl-acp + NADPH in the cytosol. 3-Oxo-Dodecanoyl-[Acyl-Carrier Protein] Reductase (EC 1.1.1.100, 2.3.1.85, 2.3.1.86), encoded by ngo:NGO2163 or ngk:NGK_1582 or pms:KNP414_06812.
- H+ + hexadecanoyl-acp + Malonyl-acyl-carrierprotein- <-> 3-Oxostearoyl-[acp] + CO2 + ACP in the cytosol. 3-Oxoacyl-[Acyl-Carrier-Protein] Synthase Homolog (EC 2.3.1.-, 2.3.1.179, 2.3.1.41), encoded by ngo:NGO1763 or ngk:NGK_1583 or dvn:HQ394_00695.
- Palmitate + ATP + CoA -> PPi + AMP + H+ + Palmitoyl-CoA in the cytosol. Acyl-Coenzyme A Ligase (EC 6.2.1.3), encoded by bgm:CAL15_20670 or ngk:NGK_1402 or ngk:NGK_0299.
- (R)-3-Hydroxyoctanoyl-[acyl-carrier protein] <-> H2O + (2E)-Octenoyl-[acp] in the cytosol. Fatty-Acid Synthase (EC 2.3.1.85, 2.3.1.86, 4.2.1.58), encoded by nmq:NMBM04240196_0186.
- (2E)-Octenoyl-[acp] + NADPH + H+ <-> Octanoyl-ACP + NADP in the cytosol. Enoyl-[Acyl-Carrier-Protein] Reductase (Nadph) (N-C8:0) (EC 1.3.1.10, 1.3.1.39, 2.3.1.85), encoded by nme:NMB0336.
- NAD + Octanoyl-ACP <-> NADH + H+ + (2E)-Octenoyl-[acp] in the cytosol. Trans Oct-2-Enoyl-[Acp] Reductase (EC 1.3.1.9, 2.3.1.86), encoded by nme:NMB0336.
- D-3-Hydroxyhexanoyl-[acp] <-> H2O + (2E)-Hexenoyl-[acp] in the cytosol. Fatty-Acid Synthase (EC 2.3.1.85, 2.3.1.86, 4.2.1.58), encoded by nmq:NMBM04240196_0186.
- (2E)-Hexenoyl-[acp] + NADPH + H+ <-> Hexanoyl-ACP + NADP in the cytosol. Enoyl-[Acyl-Carrier-Protein] Reductase (Nadph) (N-C6:0) (EC 1.3.1.10, 1.3.1.39, 2.3.1.85), encoded by nme:NMB0336.
- NAD + Hexanoyl-ACP <-> NADH + H+ + (2E)-Hexenoyl-[acp] in the cytosol. Trans Hex-2-Enoyl-[Acp]-Reductase (EC 1.3.1.9, 2.3.1.86), encoded by nme:NMB0336.
- (R)-3-Hydroxydecanoyl-[acyl-carrier protein] <-> H2O + H+ + (2E)-Decenoyl-[acp] in the cytosol. Fatty-Acid Synthase (EC 2.3.1.85, 2.3.1.86, 4.2.1.58), encoded by nmq:NMBM04240196_0186.
- Decanoyl-ACP + NAD <-> (2E)-Decenoyl-[acp] + NADH + 2 H+ in the cytosol. 2enoyl-acp reductase (c10:0) (EC 1.3.1.9, 2.3.1.86), encoded by nme:NMB0336.
- NADPH + 2 H+ + (2E)-Decenoyl-[acp] <-> NADP + Decanoyl-ACP in the cytosol. Enoyl-[Acyl-Carrier-Protein] Reductase (Nadph) (N-C10:0) (EC 1.3.1.10, 2.3.1.85), encoded by nme:NMB0336.
- (R)-3-Hydroxybutanoyl-[acyl-carrier protein] <-> H2O + But-2-enoyl-[acyl-carrier protein] in the cytosol. Crotonoyl-[Acyl-Carrier-Protein] Hydratase (EC 4.2.1.58), encoded by nmq:NMBM04240196_0186.
- NAD + Butyryl-ACP <-> NADH + But-2-enoyl-[acyl-carrier protein] + 2 H+ in the cytosol. 2enoyl-acp reductase (c4:0) (EC 1.3.1.9, 2.3.1.86), encoded by nme:NMB0336.
- NADPH + 2 H+ + But-2-enoyl-[acyl-carrier protein] <-> NADP + Butyryl-ACP in the cytosol. Enoyl-[Acyl-Carrier-Protein] Reductase (Nadph) (N-C4:0) (EC 1.3.1.10), encoded by nme:NMB0336.
- D-3-Hydroxydodecanoyl-[acp] <-> H2O + (2E)-Dodecenoyl-[acp] in the cytosol. Fatty-Acid Synthase (EC 2.3.1.85, 2.3.1.86, 4.2.1.58), encoded by nmq:NMBM04240196_0186.
- Dodecanoyl-ACP + NAD <-> (2E)-Dodecenoyl-[acp] + NADH + 2 H+ in the cytosol. Trans Dodec-2-Enoyl-[Acp] Reductase (EC 1.3.1.9, 2.3.1.86), encoded by nme:NMB0336.
- NADPH + 2 H+ + (2E)-Dodecenoyl-[acp] <-> NADP + Dodecanoyl-ACP in the cytosol. Enoyl-[Acyl-Carrier-Protein] Reductase (Nadph) (N-C12:0) (EC 1.3.1.10, 1.3.1.39, 2.3.1.85), encoded by nme:NMB0336.
- 2 H+ + R-3-hydroxypalmitoyl-acyl-carrierprotein- <-> H2O + (2E)-Hexadecenoyl-[acp] in the cytosol. Fatty-Acid Synthase (EC 2.3.1.85, 2.3.1.86, 4.2.1.61), encoded by nmq:NMBM04240196_0186.
- (2E)-Hexadecenoyl-[acp] + NADPH + H+ <-> hexadecanoyl-acp + NADP in the cytosol. Hexadecanoyl-[Acyl-Carrier Protein:Malonyl-Coa (EC 1.3.1.10, 2.3.1.85), encoded by nme:NMB0336.
- NAD + hexadecanoyl-acp <-> NADH + H+ + (2E)-Hexadecenoyl-[acp] in the cytosol. 2enoyl-acp reductase (c16:0) (EC 1.3.1.9, 2.3.1.86), encoded by nme:NMB0336.